Pathway: Sphingolipid metabolism - Salmonella enterica subsp. enterica serovar Typhimurium DT104
KEGG pathway send00600
Organism: Salmonella enterica subsp. enterica serovar Typhimurium DT104 (Prokaryotes > Bacteria > Enterobacteria > Salmonella)
The steps and any description are KEGG's general ones. This genome's genes are matched to them by orthology.
Class: Metabolism > Lipid metabolism

## Reactions
* Digalactosylceramide => Galactosylceramide. Digalactosylceramide + H2O <=> Galactosylceramide + D-Galactose (R04019, EC 3.2.1.22). Catalysed by alpha-galactosidase: melA (DT104_42931).
* Glucosylceramide => N-Acylsphingosine. Glucosylceramide + H2O <=> D-Glucose + N-Acylsphingosine (R01498, EC 3.2.1.45). Catalysed by glucosylceramidase: srfJ (DT104_44141).
* alpha-D-Galactosyl-(1->4)-beta-D-galactosyl-(1->4)-beta-D-glucosyl-(1<->1)-ceramide => Lactosylceramide. alpha-D-Galactosyl-(1->4)-beta-D-galactosyl-(1->4)-beta-D-glucosyl-(1<->1)-ceramide + H2O <=> D-Galactose + Lactosylceramide (R03618, EC 3.2.1.22). Catalysed by alpha-galactosidase: melA.
* D-Glucosylsphingosine => Sphingosine. D-Glucosylsphingosine + H2O <=> D-Glucose + Sphingosine (R13178, EC 3.2.1.45). Catalysed by glucosylceramidase: srfJ.
